One subsystem of Gut microbiome atlas model msp_1045, a genome-scale metabolic model of Prevotella sp. CAG:1320 (metagenomic species pangenome msp_1045): 3 reactions.
The model file names no subsystems; reactions are grouped by the subsystem or pathway that their identifiers have in BiGG, VMH, KEGG or MetaCyc, so a group may be only a fragment of its pathway.

1. rxn04285, EC 2.6.1.89
   2-Oxoglutarate + dTDP-3-amino-3,6-dideoxy-D-glucose -> L-Glutamate + dTDP-3-oxo-6-deoxy-D-glucose  (cytosol)

2. rxn04288, EC 2.6.1.-
   2-Oxoglutarate + dTDP-3-amino-3,4,6-trideoxy-D-glucose -> L-Glutamate + dTDP-3-oxo-4,6-dideoxy-D-glucose  (cytosol)

3. dTDP-4-oxo-2,6-dideoxy-D-glucose:NADP+ 3-oxidoreductase, EC 1.1.1.-
   NADPH + H+ + dTDP-3,4-dioxo-2,6-dideoxy-D-glucose <-> NADP + dTDP-4-oxo-2,6-dideoxy-D-glucose  (cytosol)

Subsystem: Polyketide sugar unit biosynthesis